# Cardiolipin Biosynthesis CL(i-13:0/14:0/a-15:0/24:0) (SMP0310591, PW316248)

Organism: Mus musculus
Category: Metabolite Pathway / Metabolic
Propagated by homology from PW233196

## Description
Cardiolipin (CL) is an important component of the inner mitochondrial membrane where it constitutes about 20% of the total lipid composition. It is essential for the optimal function of numerous enzymes that are involved in mitochondrial energy metabolism (Wikipedia). Cardiolipin biosynthesis occurs mainly in the mitochondria, but there also exists an alternative synthesis route for CDP-diacylglycerol that takes place in the endoplasmic reticulum. This second route may supplement this pathway. All membrane-localized enzymes are coloured dark green in the image. First, dihydroxyacetone phosphate (or glycerone phosphate) from glycolysis is used by the cytosolic enzyme glycerol-3-phosphate dehydrogenase [NAD(+)] to synthesize sn-glycerol 3-phosphate. Second, the mitochondrial outer membrane enzyme glycerol-3-phosphate acyltransferase esterifies an acyl-group to the sn-1 position of sn-glycerol 3-phosphate to form 1-acyl-sn-glycerol 3-phosphate (lysophosphatidic acid or LPA). Third, the enzyme 1-acyl-sn-glycerol-3-phosphate acyltransferase converts LPA into phosphatidic acid (PA or 1,2-diacyl-sn-glycerol 3-phosphate) by esterifying an acyl-group to the sn-2 position of the glycerol backbone. PA is then transferred to the inner mitochondrial membrane to continue cardiolipin synthesis. Fourth, magnesium-dependent phosphatidate cytidylyltransferase catalyzes the conversion of PA into CDP-diacylglycerol. Fifth, CDP-diacylglycerol--glycerol-3-phosphate 3-phosphatidyltransferase synthesizes phosphatidylglycerophosphate (PGP). Sixth, phosphatidylglycerophosphatase and protein-tyrosine phosphatase dephosphorylates PGP to form phosphatidylglycerol (PG). Last, cardiolipin synthase catalyzes the synthesis of cardiolipin by transferring a phosphatidyl group from a second CDP-diacylglycerol to PG. It requires a divalent metal cation cofactor.

## Proteins
Glycerol-3-phosphate dehydrogenase [NAD(+)], cytoplasmic (Gpd1, P13707); Glycerol-3-phosphate dehydrogenase [NAD(+)], cytoplasmic (Gpd1, Q5DTS5); 1-Acyl-sn-glycerol-3-phosphate acyltransferase epsilon (Agpat5, Q9D1E8); 1-acyl-sn-glycerol-3-phosphate acyltransferase epsilon (Agpat5, Q8CGN6); Phosphatidate cytidylyltransferase 2 (Cds2, Q99L43); Phosphatidate cytidylyltransferase 2 (Cds2, Q6NSU1); CDP-diacylglycerol--glycerol-3-phosphate 3-phosphatidyltransferase, mitochondrial (Pgs1, Q8BHF7); CDP-diacylglycerol--glycerol-3-phosphate 3-phosphatidyltransferase, mitochondrial (Pgs1, Q8R4R7); Phosphatidylglycerophosphatase and protein-tyrosine phosphatase 1 (Ptpmt1, Q66GT5); Phosphatidylglycerophosphatase and protein-tyrosine phosphatase 1 (Ptpmt1, Q9D622); Glycerol-3-phosphate acyltransferase; Cardiolipin synthase

## Genes in the diagram
Gpam, Crls1

## Metabolites
Coenzyme A; Cytidine monophosphate; Cytidine triphosphate; Dihydroxyacetone phosphate; Glycerol 3-phosphate; Hydrogen Ion; Isotridecanoyl-CoA; LysoPA(i-13:0/0:0); NAD; NADH; PG(16:0/16:0); Phosphate; Pyrophosphate; Tetradecanoyl-CoA ; Water

## Reactions among these elements
1. Dihydroxyacetone phosphate + NADH => Glycerol 3-phosphate + NAD; catalyst: Glycerol-3-phosphate dehydrogenase [NAD(+)], cytoplasmic (Gpd1)
2. Isotridecanoyl-CoA + Glycerol 3-phosphate => Coenzyme A + LysoPA(i-13:0/0:0); catalyst: Glycerol-3-phosphate acyltransferase

## References
PMID 3027100, PMID 3755721, PMID 3015943, PMID 1721057, PMID 16682971, PMID 16141072